PWY-5519, PWY-5257 in an organism or community that the file does not name
Subsystem of Generated from BioCyc Pathway/Genome Database (bernardnguyen/RetSynth), a genome-scale metabolic model of an organism or community that the file does not name. It holds 14 reactions and 2 genes.

1. RXN-8776-CPD-12043/NADP//CPD-356/NADPH/PROTON.37., EC 1.1.1.-
   beta-D-arabinofuranose + NADP+ => D-arabinono-1,4-lactone + NADPH + H+  (CCO-CYTOSOL)
   Genes: SSO1300

2. D-Arabinono-1,4-lactone lactonohydrolase (D-ARABINONOLACTONASE-RXN), EC 3.1.1.30
   D-arabinono-1,4-lactone + H2O => D-arabinonate + H+  (CCO-CYTOSOL)

3. D-Arabinonate hydro-lyase (ARABINONATE-DEHYDRATASE-RXN), EC 4.2.1.5
   D-arabinonate => H2O + 2-dehydro-3-deoxy-D-arabinonate  (CCO-CYTOSOL)
   Genes: G-10048

4. RXN-8776-CPD-12044/NADP//CPD-356/NADPH/PROTON.37., EC 1.1.1.-
   alpha-D-arabinofuranose + NADP+ => D-arabinono-1,4-lactone + NADPH + H+  (CCO-CYTOSOL)
   Genes: SSO1300

5. RXN-14807-CPD-12043//CPD-12047.21.
   beta-D-arabinofuranose <=> alpha-D-arabinopyranose  (CCO-CYTOSOL)

6. RXN-14807-CPD-12044//CPD-12047.21.
   alpha-D-arabinofuranose <=> alpha-D-arabinopyranose  (CCO-CYTOSOL)

7. RXN-14807-D-arabinofuranose//CPD-12047.29.
   D-arabinofuranose <=> alpha-D-arabinopyranose  (CCO-CYTOSOL)

8. RXN-14807-CPD-12043//CPD-12049.21.
   beta-D-arabinofuranose <=> beta-D-arabinopyranose  (CCO-CYTOSOL)

9. RXN-14807-CPD-12044//CPD-12049.21.
   alpha-D-arabinofuranose <=> beta-D-arabinopyranose  (CCO-CYTOSOL)

10. RXN-14807-D-arabinofuranose//CPD-12049.29.
   D-arabinofuranose <=> beta-D-arabinopyranose  (CCO-CYTOSOL)

11. RXN-14807-CPD-12043//D-arabinopyranose.29.
   beta-D-arabinofuranose <=> D-Arabinose  (CCO-CYTOSOL)

12. RXN-14807-CPD-12044//D-arabinopyranose.29.
   alpha-D-arabinofuranose <=> D-Arabinose  (CCO-CYTOSOL)

13. RXN-14807
   D-arabinofuranose <=> D-Arabinose  (CCO-CYTOSOL)

14. RXN-8776, EC 1.1.1.-
   D-arabinofuranose + NADP+ => D-arabinono-1,4-lactone + NADPH + H+  (CCO-CYTOSOL)
   Genes: SSO1300

Genes: SSO1300, G-10048